MEint6647 (celawson87/reverseEcology): Alanine, aspartate and glutamate metabolism
Organism: an organism or community that the file does not name
7 reactions and 8 genes.
The model file names no subsystems; reactions are grouped by the subsystem or pathway that their identifiers have in BiGG, VMH, KEGG or MetaCyc, so a group may be only a fragment of its pathway.

reaction | equation | compartment | EC | gene rule | PMID
rxn00503_c: L-1-Pyrroline-5-carboxylate:NAD+ oxidoreductase | 2 H2O + NAD + 1-Pyrroline-5-carboxylate ⇌ NADH + L-Glutamate + H+ | cytosol | 1.5.1.12 | MEint6647_CDS_1442 | -
rxn00187_c: L-Glutamate:ammonia ligase (ADP-forming) | ATP + NH3 + L-Glutamate → ADP + Phosphate + L-Glutamine + H+ | cytosol | 6.3.1.2 | MEint6647_CDS_1169 or MEint6647_CDS_1333 | -
rxn00555_c: L-Glutamine:D-fructose-6-phosphate aminotransferase (hexose | L-Glutamine + D-fructose-6-phosphate ⇌ L-Glutamate + D-Glucosamine phosphate | cytosol | 2.6.1.16 | MEint6647_CDS_1519 | -
rxn00260_c: L-Aspartate:2-oxoglutarate aminotransferase | 2-Oxoglutarate + L-Aspartate ⇌ L-Glutamate + Oxaloacetate | cytosol | 2.6.1.1 | MEint6647_CDS_1609 | -
rxn00182_c: L-Glutamate:NAD+ oxidoreductase (deaminating) | H2O + NAD + L-Glutamate ⇌ NADH + NH3 + 2-Oxoglutarate + H+ | cytosol | 1.4.1.2, 1.4.1.3, 1.4.1.4 | MEint6647_CDS_1596 | -
rxn01434_c: L-Citrulline:L-aspartate ligase (AMP-forming) | ATP + L-Aspartate + Citrulline ⇌ PPi + AMP + L-Argininosuccinate | cytosol | 6.3.4.5 | MEint6647_CDS_1320 | -
rxn00802_c: N-(L-Argininosuccinate) arginie-lyase | L-Argininosuccinate ⇌ L-Arginine + Fumarate | cytosol | 4.3.2.1 | MEint6647_CDS_1806 | -

Genes: MEint6647_CDS_1806, MEint6647_CDS_1442, MEint6647_CDS_1169, MEint6647_CDS_1333, MEint6647_CDS_1519, MEint6647_CDS_1609, MEint6647_CDS_1320, MEint6647_CDS_1596